blankName (saracardoso/Metabolic_Models): Leukotriene metabolism
Organism: Homo sapiens
169 reactions and 205 genes.

reaction | equation | compartment | EC | gene rule | PMID
MAR01084 | H+ + leukotriene C4 → 5-L-gamma-glutamyl + LTD4 | extracellular | 2.3.2.2 | GGT5 or GGT1 or GGTLC2 or GGT7 or GGT2P or GGTLC1 or GGT6 | 6122208 Closed in the default model.
MAR01085 | H2O + LTD4 → glycine + leukotriene E4 | extracellular | 3.4.13.19 | DPEP1 or DPEP3 or DPEP2 | 3563417, 6293969 Closed in the default model.
MAR01088 | CoA + H+ + N-acetyl-LTE4 ⇌ acetyl-CoA + leukotriene E4 | cytosol | 2.3.1.- | ZDHHC6 or HHAT or LPCAT2 or NAT14 or SH3GLB1 or ZDHHC8 or PNPLA3 or NAA10 or PORCN or ZDHHC15 or PLA2G15 or ZDHHC2 or YKT6 or NAT9 or NAA40 or LPCAT3 or NAA50 or NAA60 or LPGAT1 or MBOAT7 or PLAAT2 or NAT10 or ZDHHC4 or ESCO1 or MBOAT2 or NAT8 or LIPT1 or LPCAT1 or ZDHHC7 or ZDHHC5 or ZDHHC1 or ZDHHC12 or ZDHHC3 or ZDHHC19 or NAT16 or ZDHHC16 or ESCO2 or MBOAT1 or LCLAT1 or NAA20 or ZDHHC24 or ZDHHC14 or ZDHHC21 or LPCAT4 or ZDHHC13 or ZDHHC22 or MBOAT4 or ZDHHC20 or DGAT2L6 or ZDHHC23 or SATL1 or ZDHHC17 or ZDHHC9 or ZDHHC11 or GLYATL3 or ZDHHC18 or ZDHHC11B or NAA80 | 9870464, 9755286, 10833489, 9526099
MAR01087 | H+ + leukotriene E4 → 11-trans-LTE4 | cytosol | - | - | -
MAR01091 | CoA + H+ + N-acetyl-LTE4 ⇌ acetyl-CoA + leukotriene E4 | nucleus | 2.3.1.- | ZDHHC6 or HHAT or LPCAT2 or NAT14 or SH3GLB1 or ZDHHC8 or PNPLA3 or NAA10 or PORCN or ZDHHC15 or PLA2G15 or ZDHHC2 or YKT6 or NAT9 or NAA40 or LPCAT3 or NAA50 or NAA60 or LPGAT1 or MBOAT7 or PLAAT2 or NAT10 or ZDHHC4 or ESCO1 or MBOAT2 or NAT8 or LIPT1 or LPCAT1 or ZDHHC7 or ZDHHC5 or ZDHHC1 or ZDHHC12 or ZDHHC3 or ZDHHC19 or NAT16 or ZDHHC16 or ESCO2 or MBOAT1 or LCLAT1 or NAA20 or ZDHHC24 or ZDHHC14 or ZDHHC21 or LPCAT4 or ZDHHC13 or ZDHHC22 or MBOAT4 or ZDHHC20 or DGAT2L6 or ZDHHC23 or SATL1 or ZDHHC17 or ZDHHC9 or ZDHHC11 or GLYATL3 or ZDHHC18 or ZDHHC11B or NAA80 | 9870464, 9755286, 10833489, 9526099
MAR01093 | 5,6-epoxytetraene + H2O + NADP+ ⇌ H+ + leukotriene A4 + NADPH + O2 | cytosol | 1.13.11.31, 1.13.11.34 | ALOX5 or ALOX12 | 10224163, 9870464, 11323741
MAR01080 | H2O + leukotriene A4 → leukotriene B4 | cytosol | 3.3.2.6, 3.4.11.6 | LTA4H or RNPEP | 6490615, 2995393 Closed in the default model.
MAR01100 | leukotriene B4 + NAD+ → 12-keto-LTB4 + H+ + NADH | cytosol | 1.1.1.184 | DHRS4 or CBR1 or CBR3 | 9862787, 11368003, 9799565
MAR01107 | 12-keto-LTB4 + H+ + NADPH + O2 → 12-oxo-20-hydroxy-LTB4 + H2O + NADP+ | cytosol | 1.14.13.30 | CYP4F11 or CYP4F22 or CYP4F2 or CYP4F8 or CYP4F3 | 9799565, 9862787, 11368003
MAR01109 | 12-oxo-20-hydroxy-LTB4 + H+ + NADPH + O2 → 12-oxo-20-dihydroxy-LTB4 + H2O + NADP+ | cytosol | 1.14.13.30 | CYP4F11 or CYP4F22 or CYP4F2 or CYP4F8 or CYP4F3 | 9799565, 9862787, 11368003
MAR01111 | 12-oxo-20-dihydroxy-LTB4 + H+ + NADPH + O2 → 12-oxo-20-trihydroxy-LTB4 + H2O + NADP+ | cytosol | 1.14.13.30 | CYP4F11 or CYP4F22 or CYP4F2 or CYP4F8 or CYP4F3 | 9799565, 9862787, 11368003
MAR01114 | 12-oxo-20-carboxy-LTB4 + H+ + H2O ⇌ 12-oxo-20-trihydroxy-LTB4 | cytosol | - | - | 9799565, 9862787, 11368003
MAR01113 | 12,20-dioxo-LTB4 + H2O ⇌ 12-oxo-20-dihydroxy-LTB4 | cytosol | - | - | 9799565, 9862787, 11368003
MAR01119 | 12-keto-LTB4 + GSH ⇌ 12-oxo-c-LTB3 | cytosol | 2.5.1.18 | MGST1 or GSTO2 or GSTP1 or MGST2 or GSTT2 or GSTZ1 or GSTT2B or GSTM1 or GSTM5 or GSTM3 or MGST3 or PTGES or GSTO1 or HPGDS or GSTM4 or GSTA4 or GSTA3 or GSTA5 or GSTK1 or GSTM2 or GSTA1 or GSTA2 | 8244977
MAR01123 | 10,11-dihydro-12R-hydroxy-LTC4 + NADP+ ⇌ 12-oxo-c-LTB3 + H+ + NADPH | cytosol | 1.1.1.184 | DHRS4 or CBR1 or CBR3 | 8244977
MAR01228 | 12-keto-LTB4 + H+ + NADH → 10,11-dihydro-12-oxo-LTB4 + NAD+ | cytosol | 1.3.1.- | PTGR1 or HSD17B12 or TECRL | 9862787, 8244977 Closed in the default model.
MAR01231 | 10,11-dihydro-12-oxo-LTB4 + H+ + NADPH → 10,11-dihydro-LTB4 + NADP+ | cytosol | 1.1.1.184 | DHRS4 or CBR1 or CBR3 | 9862787, 8244977 Closed in the default model.
MAR01234 | 10,11-dihydro-LTB4 + H+ + NADPH + O2 → 20-OH-10,11-dihydro-LTB4 + H2O + NADP+ | cytosol | 1.14.13.30 | CYP4F11 or CYP4F22 or CYP4F2 or CYP4F8 or CYP4F3 | 9862787, 8244977 Closed in the default model.
MAR01236 | 20-OH-10,11-dihydro-LTB4 + H+ + NADPH + O2 → 10,11-dihydro-20-dihydroxy-LTB4 + H2O + NADP+ | cytosol | 1.14.13.30 | CYP4F11 or CYP4F22 or CYP4F2 or CYP4F8 or CYP4F3 | 9862787, 8244977
MAR01238 | 10,11-dihydro-20-dihydroxy-LTB4 + H+ + NADPH + O2 → 10,11-dihydro-20-trihydroxy-LTB4 + H2O + NADP+ | cytosol | 1.14.13.30 | CYP4F11 or CYP4F22 or CYP4F2 or CYP4F8 or CYP4F3 | 9862787, 8244977
MAR01241 | 10,11-dihydro-20-trihydroxy-LTB4 ⇌ 20-COOH-10,11-dihydro-LTB4 + H+ + H2O | cytosol | - | - | -
MAR01244 | 20-COOH-10,11-dihydro-LTB4 + NADP+ → 20-COOH-LTB4 + H+ + NADPH | cytosol | 1.1.1.184 | DHRS4 or CBR1 or CBR3 | 9862787, 8847485 Closed in the default model.
MAR01132 | 20-COOH-LTB4 + 2 H+ + NADH → 20-oxo-LTB4 + H2O + NAD+ | cytosol | 1.2.1.3 | ALDH3A2 or ALDH2 or ALDH1B1 or ALDH9A1 or ALDH7A1 | 9799565, 9862787, 11368003 Closed in the default model.
MAR01248 | 20-COOH-LTB4 + ATP + CoA → 20-CoA-20-oxo-LTB4 + AMP + PPi | cytosol | 6.2.1.3 | ACSL4 or ACSBG1 or ACSL3 or ACSBG2 or SLC27A2 or ACSL1 or ACSL6 or ACSL5 or MEIKIN | 9784915 Closed in the default model.
MAR01263 | 10,11-dihydro-LTB4-CoA + AMP + PPi ⇌ 10,11-dihydro-LTB4 + ATP + CoA | cytosol | 6.2.1.3 | ACSL4 or ACSBG1 or ACSL3 or ACSBG2 or SLC27A2 or ACSL1 or ACSL6 or ACSL5 or MEIKIN | 9784915
MAR01285 | 10,11-dihydro-12-epi-LTB4 ⇌ 10,11-dihydro-LTB4 | cytosol | - | - | 9862787, 8244977
MAR01126 | H+ + leukotriene B4 + NADPH + O2 → 20-OH-LTB4 + H2O + NADP+ | cytosol | 1.14.13.30 | CYP4F11 or CYP4F22 or CYP4F2 or CYP4F8 or CYP4F3 | -
MAR01129 | 20-OH-LTB4 + NAD+ → 20-oxo-LTB4 + H+ + NADH | cytosol | 1.1.1.1 | ADHFE1 or ADH6 or ADH1A or ADH7 or ADH1B or ADH5 or ADH4 or ADH1C | 9862787, 11368003, 9799565 Closed in the default model.
MAR01137 | 20-OH-LTB4 + H+ + NADPH + O2 → 20-dihydroxy-LTB4 + H2O + NADP+ | cytosol | 1.14.13.30 | CYP4F11 or CYP4F22 or CYP4F2 or CYP4F8 or CYP4F3 | 9799565, 9862787, 11368003
MAR01139 | 20-dihydroxy-LTB4 + H+ + NADPH + O2 → 20-trihydroxy-LTB4 + H2O + NADP+ | cytosol | 1.14.13.30 | CYP4F11 or CYP4F22 or CYP4F2 or CYP4F8 or CYP4F3 | 9799565, 9862787, 11368003
MAR01081 | GSH + leukotriene A4 → leukotriene C4 | cytosol | 4.4.1.20 | LTC4S | 8052639, 7937884
MAR04796 | H2O + leukotriene C4 → glutamate + LTD4 | cytosol | 2.3.2.2 | GGT5 or GGT1 or GGTLC2 or GGT7 or GGT2P or GGT6 or GGTLC3 | 1968061 Closed in the default model.
MAR01092 | H2O + leukotriene A4 → 12-epi-LTB4 | cytosol | - | - | -
MAR01096 | H+ + leukotriene A4 + NADPH + O2 → 5,6-epoxytetraene + H2O + NADP+ | nucleus | 1.13.11.31, 1.13.11.34 | ALOX5 or ALOX12 | 10224163, 9870464, 11323741 Closed in the default model.
MAR01098 | 13,14-dihydro-15-oxo-lipoxin A4 + NADP+ ⇌ 15-oxo-lipoxin A4 + H+ + NADPH | cytosol | 1.1.1.- | HSD17B14 or HSD3B7 or DHRS2 or HTATIP2 or RDH10 or MDH1B or RDH12 or CBR4 or CTBP1 or RDH13 or BDH2 or HSD11B1L or SDR9C7 or SDR16C5 or HSD11B2 or SDR42E2 or SDR42E1 or WWOX or AKR1C1 or ADH5 or AKR1B10 or HSD17B11 or AKR1C4 or HSD17B8 or AKR1B15 or RDH14 | 10837478
MAR01097 | 15-oxo-lipoxin A4 + H+ + NADH ⇌ lipoxin A4 + NAD+ | cytosol | 1.1.1.141 | HPGD | -
MAR01099 | 13,14-dihydro-15-oxo-lipoxin A4 + H+ + NADPH ⇌ 13,14-dihydro-lipoxin A4 + NADP+ | cytosol | 1.1.1.141 | HPGD | -
MAR01101 | leukotriene B4 + NAD+ → 12-keto-LTB4 + H+ + NADH | mitochondria | 1.1.1.184 | DHRS4 or CBR1 or CBR3 | 9862787, 11368003, 9799565
MAR01120 | 12-keto-LTB4 + GSH ⇌ 12-oxo-c-LTB3 | mitochondria | 2.5.1.18 | MGST1 or GSTO2 or GSTP1 or MGST2 or GSTT2 or GSTZ1 or GSTT2B or GSTM1 or GSTM5 or GSTM3 or MGST3 or PTGES or GSTO1 or HPGDS or GSTM4 or GSTA4 or GSTA3 or GSTA5 or GSTK1 or GSTM2 or GSTA1 or GSTA2 | 8244977
MAR01124 | 10,11-dihydro-12R-hydroxy-LTC4 + NADP+ ⇌ 12-oxo-c-LTB3 + H+ + NADPH | mitochondria | 1.1.1.184 | DHRS4 or CBR1 or CBR3 | 8244977
MAR01229 | 12-keto-LTB4 + H+ + NADH → 10,11-dihydro-12-oxo-LTB4 + NAD+ | mitochondria | 1.3.1.- | PTGR1 or HSD17B12 or TECRL | 9862787, 8244977 Closed in the default model.
MAR01232 | 10,11-dihydro-12-oxo-LTB4 + H+ + NADPH → 10,11-dihydro-LTB4 + NADP+ | mitochondria | 1.1.1.184 | DHRS4 or CBR1 or CBR3 | 9862787, 8244977 Closed in the default model.
MAR01102 | leukotriene B4 + NADP+ → 12-keto-LTB4 + H+ + NADPH | mitochondria | 1.1.1.184 | DHRS4 or CBR1 or CBR3 | 7929234, 1326548 Closed in the default model.
MAR01103 | leukotriene B4 + NAD+ → 12-keto-LTB4 + H+ + NADH | endoplasmic reticulum | 1.1.1.184 | DHRS4 or CBR1 or CBR3 | 9862787, 11368003, 9799565
MAR01108 | 12-keto-LTB4 + H+ + NADPH + O2 → 12-oxo-20-hydroxy-LTB4 + H2O + NADP+ | endoplasmic reticulum | 1.14.13.30 | CYP4F11 or CYP4F22 or CYP4F2 or CYP4F8 or CYP4F3 | 9799565, 9862787, 11368003
MAR01110 | 12-oxo-20-hydroxy-LTB4 + H+ + NADPH + O2 → 12-oxo-20-dihydroxy-LTB4 + H2O + NADP+ | endoplasmic reticulum | 1.14.13.30 | CYP4F11 or CYP4F22 or CYP4F2 or CYP4F8 or CYP4F3 | 9799565, 9862787, 11368003
MAR01112 | 12-oxo-20-dihydroxy-LTB4 + H+ + NADPH + O2 → 12-oxo-20-trihydroxy-LTB4 + H2O + NADP+ | endoplasmic reticulum | 1.14.13.30 | CYP4F11 or CYP4F22 or CYP4F2 or CYP4F8 or CYP4F3 | 9799565, 9862787, 11368003
MAR01115 | 12-oxo-20-carboxy-LTB4 + H+ + H2O ⇌ 12-oxo-20-trihydroxy-LTB4 | endoplasmic reticulum | - | - | 9799565, 9862787, 11368003
MAR01121 | 12-keto-LTB4 + GSH ⇌ 12-oxo-c-LTB3 | endoplasmic reticulum | 2.5.1.18 | MGST1 or GSTO2 or GSTP1 or MGST2 or GSTT2 or GSTZ1 or GSTT2B or GSTM1 or GSTM5 or GSTM3 or MGST3 or PTGES or GSTO1 or HPGDS or GSTM4 or GSTA4 or GSTA3 or GSTA5 or GSTK1 or GSTM2 or GSTA1 or GSTA2 | 8244977
MAR01105 | leukotriene B4 + NADP+ → 12-keto-LTB4 + H+ + NADPH | peroxisome | 1.1.1.184 | DHRS4 or CBR1 or CBR3 | 7929234, 1326548
MAR01122 | 12-keto-LTB4 + GSH ⇌ 12-oxo-c-LTB3 | peroxisome | 2.5.1.18 | MGST1 or GSTO2 or GSTP1 or MGST2 or GSTT2 or GSTZ1 or GSTT2B or GSTM1 or GSTM5 or GSTM3 or MGST3 or PTGES or GSTO1 or HPGDS or GSTM4 or GSTA4 or GSTA3 or GSTA5 or GSTK1 or GSTM2 or GSTA1 or GSTA2 | 8244977
MAR01125 | 10,11-dihydro-12R-hydroxy-LTC4 + NADP+ ⇌ 12-oxo-c-LTB3 + H+ + NADPH | peroxisome | 1.1.1.184 | DHRS4 or CBR1 or CBR3 | 8244977
MAR01230 | 12-keto-LTB4 + H+ + NADH → 10,11-dihydro-12-oxo-LTB4 + NAD+ | peroxisome | 1.3.1.- | PTGR1 or HSD17B12 or TECRL | 9862787, 8244977
MAR01233 | 10,11-dihydro-12-oxo-LTB4 + H+ + NADPH → 10,11-dihydro-LTB4 + NADP+ | peroxisome | 1.1.1.184 | DHRS4 or CBR1 or CBR3 | 9862787, 8244977 Closed in the default model.
MAR01282 | 10,11-dihydro-12-epi-LTB4 + NADP+ ⇌ 10,11-dihydro-12-oxo-LTB4 + H+ + NADPH | peroxisome | 1.1.1.184 | DHRS4 or CBR1 or CBR3 | -
MAR01106 | leukotriene B4 + NAD+ → 12-keto-LTB4 + H+ + NADH | peroxisome | 1.1.1.184 | DHRS4 or CBR1 or CBR3 | 9862787, 11368003, 9799565 Closed in the default model.
MAR01116 | 12-oxo-10,11-dihydro-20-COOH-LTB4 + NADP+ ⇌ 12-oxo-20-carboxy-LTB4 + H+ + NADPH | cytosol | 1.1.1.184 | DHRS4 or CBR1 or CBR3 | 8244977, 9862787
MAR01117 | 12-oxo-10,11-dihydro-20-COOH-LTB4 + NADP+ ⇌ 12-oxo-20-carboxy-LTB4 + H+ + NADPH | endoplasmic reticulum | 1.1.1.184 | DHRS4 or CBR1 or CBR3 | 8244977, 9862787
MAR01127 | H+ + leukotriene B4 + NADPH + O2 → 20-OH-LTB4 + H2O + NADP+ | mitochondria | 1.14.13.30 | CYP4F11 or CYP4F22 or CYP4F2 or CYP4F8 or CYP4F3 | - Closed in the default model.
MAR01130 | 20-OH-LTB4 + NAD+ → 20-oxo-LTB4 + H+ + NADH | mitochondria | 1.1.1.1 | ADHFE1 or ADH6 or ADH1A or ADH7 or ADH1B or ADH5 or ADH4 or ADH1C | 9862787, 11368003, 9799565 Closed in the default model.
MAR01128 | H+ + leukotriene B4 + NADPH + O2 → 20-OH-LTB4 + H2O + NADP+ | endoplasmic reticulum | 1.14.13.30 | CYP4F11 or CYP4F22 or CYP4F2 or CYP4F8 or CYP4F3 | - Closed in the default model.
MAR01131 | 20-OH-LTB4 + NAD+ → 20-oxo-LTB4 + H+ + NADH | endoplasmic reticulum | 1.1.1.1 | ADHFE1 or ADH6 or ADH1A or ADH7 or ADH1B or ADH5 or ADH4 or ADH1C | 9862787, 11368003, 9799565 Closed in the default model.
MAR01138 | 20-OH-LTB4 + H+ + NADPH + O2 → 20-dihydroxy-LTB4 + H2O + NADP+ | endoplasmic reticulum | 1.14.13.30 | CYP4F11 or CYP4F22 or CYP4F2 or CYP4F8 or CYP4F3 | 9799565, 9862787, 11368003 Closed in the default model.
MAR01136 | 20-dihydroxy-LTB4 → 20-oxo-LTB4 + H2O | endoplasmic reticulum | - | - | 9799565, 9862787, 11368003 Closed in the default model.
MAR01140 | 20-dihydroxy-LTB4 + H+ + NADPH + O2 → 20-trihydroxy-LTB4 + H2O + NADP+ | endoplasmic reticulum | 1.14.13.30 | CYP4F11 or CYP4F22 or CYP4F2 or CYP4F8 or CYP4F3 | 9799565, 9862787, 11368003 Closed in the default model.
MAR01134 | 20-COOH-LTB4 + 2 H+ + NADH → 20-oxo-LTB4 + H2O + NAD+ | endoplasmic reticulum | 1.2.1.3 | ALDH3A2 or ALDH2 or ALDH1B1 or ALDH9A1 or ALDH7A1 | 9799565, 9862787, 11368003 Closed in the default model.
MAR01142 | 20-COOH-LTB4 + H+ + H2O → 20-trihydroxy-LTB4 | endoplasmic reticulum | - | - | 9799565, 9862787, 11368003 Closed in the default model.
MAR01146 | 5-oxo-6-trans-LTB4 + H+ + NADPH ⇌ 6-trans-LTB4 + NADP+ | cytosol | 1.1.1.184 | DHRS4 or CBR1 or CBR3 | 9694844
MAR01147 | 5-oxo-6-trans-LTB4 + H+ + NADPH ⇌ 6-trans-LTB4 + NADP+ | mitochondria | 1.1.1.184 | DHRS4 or CBR1 or CBR3 | 9694844
MAR01148 | 5-oxo-6-trans-LTB4 + H+ + NADPH ⇌ 6-trans-LTB4 + NADP+ | peroxisome | 1.1.1.184 | DHRS4 or CBR1 or CBR3 | 9694844
MAR01149 | 5-oxo-6-trans-LTB4 + H+ + NADPH ⇌ 6,7-dihydro-5-oxo-LTB4 + NADP+ | cytosol | - | CYP3A43 or CYP2D6 or CYP3A5 or CYP2C18 or CYP2E1 or CYP2J2 or CYP19A1 or CYP1B1 or CYP2C9 or CYP2C8 or CYP1A1 or CYP1A2 or CYP4B1 or CYP2U1 or CYP3A4 or CYP3A7 or CYP2S1 or CYP4F11 or CYP4Z1 or CYP4F12 or CYP4X1 or CYP4F8 or CYP2B6 or CYP2F1 or CYP2A13 or CYP2A7 or CYP2A6 or CYP3A7-CYP3A51P | -
MAR01153 | 6,7-dihydro-5-oxo-LTB4 + H+ + NADPH ⇌ 6,7-dihydro-LTB4 + NADP+ | cytosol | 1.14.14.1 | CYP3A43 or CYP2D6 or CYP3A5 or CYP2C18 or CYP2E1 or CYP2J2 or CYP19A1 or CYP1B1 or CYP2C9 or CYP2C8 or CYP1A1 or CYP1A2 or CYP4B1 or CYP2U1 or CYP3A4 or CYP3A7 or CYP2C19 or CYP2S1 or CYP4F11 or CYP4Z1 or CYP4F12 or CYP4X1 or CYP4F8 or CYP2B6 or CYP2F1 or CYP2A13 or CYP2A7 or CYP2A6 or CYP3A7-CYP3A51P | 9694844
MAR01157 | 5-oxo-12(R)-hydroxy-eicosa-(8E,10E,14Z)-trienoyl-CoA + AMP + PPi ⇌ 6,7-dihydro-5-oxo-LTB4 + ATP + CoA | cytosol | 6.2.1.3 | ACSL4 or ACSBG1 or ACSL3 or ACSBG2 or SLC27A2 or ACSL1 or ACSL6 or ACSL5 or MEIKIN | 9784915
MAR01150 | 5-oxo-6-trans-LTB4 + H+ + NADPH ⇌ 6,7-dihydro-5-oxo-LTB4 + NADP+ | mitochondria | - | CYP3A43 or CYP2D6 or CYP3A5 or CYP2C18 or CYP2E1 or CYP2J2 or CYP19A1 or CYP1B1 or CYP2C9 or CYP2C8 or CYP1A1 or CYP1A2 or CYP4B1 or CYP2U1 or CYP3A4 or CYP3A7 or CYP2S1 or CYP4F11 or CYP4Z1 or CYP4F12 or CYP4X1 or CYP4F8 or CYP2B6 or CYP2F1 or CYP2A13 or CYP2A7 or CYP2A6 or CYP3A7-CYP3A51P | -
MAR01154 | 6,7-dihydro-5-oxo-LTB4 + H+ + NADPH ⇌ 6,7-dihydro-LTB4 + NADP+ | mitochondria | 1.14.14.1 | CYP3A43 or CYP2D6 or CYP3A5 or CYP2C18 or CYP2E1 or CYP2J2 or CYP19A1 or CYP1B1 or CYP2C9 or CYP2C8 or CYP1A1 or CYP1A2 or CYP4B1 or CYP2U1 or CYP3A4 or CYP3A7 or CYP2C19 or CYP2S1 or CYP4F11 or CYP4Z1 or CYP4F12 or CYP4X1 or CYP4F8 or CYP2B6 or CYP2F1 or CYP2A13 or CYP2A7 or CYP2A6 or CYP3A7-CYP3A51P | 9694844
MAR01151 | 5-oxo-6-trans-LTB4 + H+ + NADPH ⇌ 6,7-dihydro-5-oxo-LTB4 + NADP+ | endoplasmic reticulum | - | CYP3A43 or CYP2D6 or CYP3A5 or CYP2C18 or CYP2E1 or CYP2J2 or CYP19A1 or CYP1B1 or CYP2C9 or CYP2C8 or CYP1A1 or CYP1A2 or CYP4B1 or CYP2U1 or CYP3A4 or CYP3A7 or CYP2S1 or CYP4F11 or CYP4Z1 or CYP4F12 or CYP4X1 or CYP4F8 or CYP2B6 or CYP2F1 or CYP2A13 or CYP2A7 or CYP2A6 or CYP3A7-CYP3A51P | -
MAR01155 | 6,7-dihydro-5-oxo-LTB4 + H+ + NADPH ⇌ 6,7-dihydro-LTB4 + NADP+ | endoplasmic reticulum | 1.14.14.1 | CYP3A43 or CYP2D6 or CYP3A5 or CYP2C18 or CYP2E1 or CYP2J2 or CYP19A1 or CYP1B1 or CYP2C9 or CYP2C8 or CYP1A1 or CYP1A2 or CYP4B1 or CYP2U1 or CYP3A4 or CYP3A7 or CYP2C19 or CYP2S1 or CYP4F11 or CYP4Z1 or CYP4F12 or CYP4X1 or CYP4F8 or CYP2B6 or CYP2F1 or CYP2A13 or CYP2A7 or CYP2A6 or CYP3A7-CYP3A51P | 9694844
MAR01159 | 5-oxo-12(R)-hydroxy-eicosa-(8E,10E,14Z)-trienoyl-CoA + AMP + PPi ⇌ 6,7-dihydro-5-oxo-LTB4 + ATP + CoA | endoplasmic reticulum | 6.2.1.3 | ACSL4 or ACSBG1 or ACSL3 or ACSBG2 or SLC27A2 or ACSL1 or ACSL6 or ACSL5 or MEIKIN | 9784915
MAR01152 | 5-oxo-6-trans-LTB4 + H+ + NADPH ⇌ 6,7-dihydro-5-oxo-LTB4 + NADP+ | peroxisome | - | CYP3A43 or CYP2D6 or CYP3A5 or CYP2C18 or CYP2E1 or CYP2J2 or CYP19A1 or CYP1B1 or CYP2C9 or CYP2C8 or CYP1A1 or CYP1A2 or CYP4B1 or CYP2U1 or CYP3A4 or CYP3A7 or CYP2S1 or CYP4F11 or CYP4Z1 or CYP4F12 or CYP4X1 or CYP4F8 or CYP2B6 or CYP2F1 or CYP2A13 or CYP2A7 or CYP2A6 or CYP3A7-CYP3A51P | -
MAR01156 | 6,7-dihydro-5-oxo-LTB4 + H+ + NADPH ⇌ 6,7-dihydro-LTB4 + NADP+ | peroxisome | 1.14.14.1 | CYP3A43 or CYP2D6 or CYP3A5 or CYP2C18 or CYP2E1 or CYP2J2 or CYP19A1 or CYP1B1 or CYP2C9 or CYP2C8 or CYP1A1 or CYP1A2 or CYP4B1 or CYP2U1 or CYP3A4 or CYP3A7 or CYP2C19 or CYP2S1 or CYP4F11 or CYP4Z1 or CYP4F12 or CYP4X1 or CYP4F8 or CYP2B6 or CYP2F1 or CYP2A13 or CYP2A7 or CYP2A6 or CYP3A7-CYP3A51P | 9694844
MAR01158 | 5-oxo-12(R)-hydroxy-eicosa-(8E,10E,14Z)-trienoyl-CoA + AMP + PPi → 6,7-dihydro-5-oxo-LTB4 + ATP + CoA | mitochondria | 6.2.1.3 | ACSL4 or ACSBG1 or ACSL3 or ACSBG2 or SLC27A2 or ACSL1 or ACSL6 or ACSL5 or MEIKIN | 9784915 Closed in the default model.
MAR01160 | 5-oxo-12(R)-hydroxy-eicosa-(8E,10E,14Z)-trienoyl-CoA + AMP + PPi → 6,7-dihydro-5-oxo-LTB4 + ATP + CoA | peroxisome | 6.2.1.3 | ACSL4 or ACSBG1 or ACSL3 or ACSBG2 or SLC27A2 or ACSL1 or ACSL6 or ACSL5 or MEIKIN | 9784915 Closed in the default model.
MAR01161 | 5-oxo-12(R)-hydroxy-eicosa-(8E,10E,14Z)-trienoyl-CoA + O2 → 5-oxo-12(R)-hydroxy-eicosa-(2E,8E,10E,14Z)-tetraenoyl-CoA + H2O2 | mitochondria | 1.3.3.6 | ACOX3 or ACOX1 | 7649996
MAR01163 | 5-oxo-12(R)-hydroxy-eicosa-(2E,8E,10E,14Z)-tetraenoyl-CoA + H2O → 3(S),12(R)-dihydroxy-5-oxo-eicosa-(8E,10E,14Z)-trienoyl-CoA | mitochondria | 4.2.1.17 | HADHA and EHHADH and ECHS1 | 7649996
MAR01165 | 3(S),12(R)-dihydroxy-5-oxo-eicosa-(8E,10E,14Z)-trienoyl-CoA + NAD+ → 3,5-dioxo-12(R)-hydroxy-eicosa-(8E,10E,14Z)-trienoyl-CoA + H+ + NADH | mitochondria | 1.1.1.35, 1.1.1.211 | HSD17B10 and HADHA and HADH | 7649996
MAR01167 | 3,5-dioxo-12(R)-hydroxy-eicosa-(8E,10E,14Z)-trienoyl-CoA + CoA → 3-oxo-10(R)-hydroxy-octadeca-(6E,8E,12Z)-trienoyl-CoA + acetyl-CoA | mitochondria | 2.3.1.16, 1.1.1.211 | HADHA and HADHB and ACAA2 | 7649996
MAR01170 | 3-oxo-10(R)-hydroxy-octadeca-(6E,8E,12Z)-trienoyl-CoA + H2O → 3-oxo-10(R)-hydroxy-octadeca-(6E,8E,12Z)-trienoate + CoA + H+ | mitochondria | 3.1.2.2 | ACOT7 or ACOT2 or BAAT or ACOT4 or ACOT1 or ACOT6 | 11673457
MAR01162 | 5-oxo-12(R)-hydroxy-eicosa-(8E,10E,14Z)-trienoyl-CoA + O2 → 5-oxo-12(R)-hydroxy-eicosa-(2E,8E,10E,14Z)-tetraenoyl-CoA + H2O2 | peroxisome | 1.3.3.6 | ACOX3 or ACOX1 | 7649996
MAR01164 | 5-oxo-12(R)-hydroxy-eicosa-(2E,8E,10E,14Z)-tetraenoyl-CoA + H2O → 3(S),12(R)-dihydroxy-5-oxo-eicosa-(8E,10E,14Z)-trienoyl-CoA | peroxisome | 4.2.1.17 | HADHA and EHHADH and ECI1 and ECI2 | 7649996
MAR01166 | 3(S),12(R)-dihydroxy-5-oxo-eicosa-(8E,10E,14Z)-trienoyl-CoA + NAD+ → 3,5-dioxo-12(R)-hydroxy-eicosa-(8E,10E,14Z)-trienoyl-CoA + H+ + NADH | peroxisome | 1.1.1.35, 1.1.1.211 | ACAA1 and EHHADH and HSD17B4 | 7649996
MAR01168 | 3,5-dioxo-12(R)-hydroxy-eicosa-(8E,10E,14Z)-trienoyl-CoA + CoA → 3-oxo-10(R)-hydroxy-octadeca-(6E,8E,12Z)-trienoyl-CoA + acetyl-CoA | peroxisome | 2.3.1.16 | ACAA1 and MYO5B | 7649996
MAR01171 | 3-oxo-10(R)-hydroxy-octadeca-(6E,8E,12Z)-trienoyl-CoA + H2O → 3-oxo-10(R)-hydroxy-octadeca-(6E,8E,12Z)-trienoate + CoA + H+ | peroxisome | 3.1.2.2 | ACOT7 or ACOT2 or BAAT or ACOT4 or ACOT1 or ACOT6 | 11673457
MAR01186 | 5-oxo-(6E)-12-epi-LTB4 ⇌ 5-oxo-12-HETE | cytosol | - | - | 1326548, 7929234
MAR01190 | 5-oxo-(6E)-12-epi-LTB4 + H+ + NADPH ⇌ 6-trans-12-epi-LTB4 + NADP+ | cytosol | 1.1.1.184 | DHRS4 or CBR1 or CBR3 | 9694844
MAR01191 | 5-oxo-(6E)-12-epi-LTB4 + H+ + NADPH ⇌ 6-trans-12-epi-LTB4 + NADP+ | mitochondria | 1.1.1.184 | DHRS4 or CBR1 or CBR3 | 9694844
MAR01192 | 5-oxo-(6E)-12-epi-LTB4 + H+ + NADPH ⇌ 6-trans-12-epi-LTB4 + NADP+ | peroxisome | 1.1.1.184 | DHRS4 or CBR1 or CBR3 | 9694844
MAR01193 | 5-oxo-(6E)-12-epi-LTB4 + H+ + NADPH ⇌ 6,7-dihydro-5-oxo-12-epi-LTB4 + NADP+ | cytosol | 1.14.14.1 | CYP3A43 or CYP2D6 or CYP3A5 or CYP2C18 or CYP2E1 or CYP2J2 or CYP19A1 or CYP1B1 or CYP2C9 or CYP2C8 or CYP1A1 or CYP1A2 or CYP4B1 or CYP2U1 or CYP3A4 or CYP3A7 or CYP2C19 or CYP2S1 or CYP4F11 or CYP4Z1 or CYP4F12 or CYP4X1 or CYP4F8 or CYP2B6 or CYP2F1 or CYP2A13 or CYP2A7 or CYP2A6 or CYP3A7-CYP3A51P | 9694844
MAR01197 | 6,7-dihydro-12-epi-LTB4 + NADP+ ⇌ 6,7-dihydro-5-oxo-12-epi-LTB4 + H+ + NADPH | cytosol | - | - | -
MAR01200 | 5-oxo-12(S)-hydroxy-eicosa-(8E,10E,14Z)-trienoyl-CoA + AMP + PPi ⇌ 6,7-dihydro-5-oxo-12-epi-LTB4 + ATP + CoA | cytosol | 6.2.1.3 | ACSL4 or ACSBG1 or ACSL3 or ACSBG2 or SLC27A2 or ACSL1 or ACSL6 or ACSL5 or MEIKIN | 9784915
MAR01194 | 5-oxo-(6E)-12-epi-LTB4 + H+ + NADPH ⇌ 6,7-dihydro-5-oxo-12-epi-LTB4 + NADP+ | mitochondria | 1.14.14.1 | CYP3A43 or CYP2D6 or CYP3A5 or CYP2C18 or CYP2E1 or CYP2J2 or CYP19A1 or CYP1B1 or CYP2C9 or CYP2C8 or CYP1A1 or CYP1A2 or CYP4B1 or CYP2U1 or CYP3A4 or CYP3A7 or CYP2C19 or CYP2S1 or CYP4F11 or CYP4Z1 or CYP4F12 or CYP4X1 or CYP4F8 or CYP2B6 or CYP2F1 or CYP2A13 or CYP2A7 or CYP2A6 or CYP3A7-CYP3A51P | 9694844
MAR01198 | 6,7-dihydro-12-epi-LTB4 + NADP+ ⇌ 6,7-dihydro-5-oxo-12-epi-LTB4 + H+ + NADPH | mitochondria | - | - | -
MAR01201 | 5-oxo-12(S)-hydroxy-eicosa-(8E,10E,14Z)-trienoyl-CoA + AMP + PPi ⇌ 6,7-dihydro-5-oxo-12-epi-LTB4 + ATP + CoA | mitochondria | 6.2.1.3 | ACSL4 or ACSBG1 or ACSL3 or ACSBG2 or SLC27A2 or ACSL1 or ACSL6 or ACSL5 or MEIKIN | 9784915
MAR01195 | 5-oxo-(6E)-12-epi-LTB4 + H+ + NADPH ⇌ 6,7-dihydro-5-oxo-12-epi-LTB4 + NADP+ | endoplasmic reticulum | 1.14.14.1 | CYP3A43 or CYP2D6 or CYP3A5 or CYP2C18 or CYP2E1 or CYP2J2 or CYP19A1 or CYP1B1 or CYP2C9 or CYP2C8 or CYP1A1 or CYP1A2 or CYP4B1 or CYP2U1 or CYP3A4 or CYP3A7 or CYP2C19 or CYP2S1 or CYP4F11 or CYP4Z1 or CYP4F12 or CYP4X1 or CYP4F8 or CYP2B6 or CYP2F1 or CYP2A13 or CYP2A7 or CYP2A6 or CYP3A7-CYP3A51P | 9694844
MAR01202 | 5-oxo-12(S)-hydroxy-eicosa-(8E,10E,14Z)-trienoyl-CoA + AMP + PPi ⇌ 6,7-dihydro-5-oxo-12-epi-LTB4 + ATP + CoA | endoplasmic reticulum | 6.2.1.3 | ACSL4 or ACSBG1 or ACSL3 or ACSBG2 or SLC27A2 or ACSL1 or ACSL6 or ACSL5 or MEIKIN | 9784915
MAR01196 | 5-oxo-(6E)-12-epi-LTB4 + H+ + NADPH ⇌ 6,7-dihydro-5-oxo-12-epi-LTB4 + NADP+ | peroxisome | 1.14.14.1 | CYP3A43 or CYP2D6 or CYP3A5 or CYP2C18 or CYP2E1 or CYP2J2 or CYP19A1 or CYP1B1 or CYP2C9 or CYP2C8 or CYP1A1 or CYP1A2 or CYP4B1 or CYP2U1 or CYP3A4 or CYP3A7 or CYP2C19 or CYP2S1 or CYP4F11 or CYP4Z1 or CYP4F12 or CYP4X1 or CYP4F8 or CYP2B6 or CYP2F1 or CYP2A13 or CYP2A7 or CYP2A6 or CYP3A7-CYP3A51P | 9694844
MAR01199 | 6,7-dihydro-12-epi-LTB4 + NADP+ ⇌ 6,7-dihydro-5-oxo-12-epi-LTB4 + H+ + NADPH | peroxisome | - | - | -
MAR01203 | 5-oxo-12(S)-hydroxy-eicosa-(8E,10E,14Z)-trienoyl-CoA + AMP + PPi ⇌ 6,7-dihydro-5-oxo-12-epi-LTB4 + ATP + CoA | peroxisome | 6.2.1.3 | ACSL4 or ACSBG1 or ACSL3 or ACSBG2 or SLC27A2 or ACSL1 or ACSL6 or ACSL5 or MEIKIN | 9784915
MAR01204 | 5-oxo-12(S)-hydroxy-eicosa-(8E,10E,14Z)-trienoyl-CoA + O2 → 5-oxo-12(S)-hydroxy-eicosa-(2E,8E,10E,14Z)-tetraenoyl-CoA + H2O2 | mitochondria | 1.3.3.6 | ACOX3 or ACOX1 | 7649996
MAR01206 | 5-oxo-12(S)-hydroxy-eicosa-(2E,8E,10E,14Z)-tetraenoyl-CoA + H2O → 3(S),12(S)-dihydroxy-5-oxo-eicosa-(8E,10E,14Z)-trienoyl-CoA | mitochondria | 4.2.1.17 | HADHA and EHHADH and ECHS1 | 7649996
MAR01208 | 3(S),12(S)-dihydroxy-5-oxo-eicosa-(8E,10E,14Z)-trienoyl-CoA + NAD+ → 3,5-dioxo-12(S)-hydroxy-eicosa-(8E,10E,14Z)-trienoyl-CoA + H+ + NADH | mitochondria | 1.1.1.35, 1.1.1.211 | HSD17B10 and HADHA and HADH | 7649996
MAR01210 | 3,5-dioxo-12(S)-hydroxy-eicosa-(8E,10E,14Z)-trienoyl-CoA + CoA → 3-oxo-10(S)-hydroxy-octadeca-(6E,8E,12Z)-trienoyl-CoA + acetyl-CoA | mitochondria | 2.3.1.16, 1.1.1.211 | HADHA and HADHB and ACAA2 | 7649996
MAR01212 | 3-oxo-10(S)-hydroxy-octadeca-(6E,8E,12Z)-trienoyl-CoA + H2O → 3-oxo-10(S)-hydroxy-octadeca-(6E,8E,12Z)-trienoate + CoA + H+ | mitochondria | 3.1.2.2 | ACOT7 or ACOT2 or BAAT or ACOT4 or ACOT1 or ACOT6 | 11673457
MAR01205 | 5-oxo-12(S)-hydroxy-eicosa-(8E,10E,14Z)-trienoyl-CoA + O2 → 5-oxo-12(S)-hydroxy-eicosa-(2E,8E,10E,14Z)-tetraenoyl-CoA + H2O2 | peroxisome | 1.3.3.6 | ACOX3 or ACOX1 | 7649996
MAR01207 | 5-oxo-12(S)-hydroxy-eicosa-(2E,8E,10E,14Z)-tetraenoyl-CoA + H2O → 3(S),12(S)-dihydroxy-5-oxo-eicosa-(8E,10E,14Z)-trienoyl-CoA | peroxisome | 4.2.1.17 | HADHA and EHHADH and ECI1 and ECI2 | 7649996
MAR01209 | 3(S),12(S)-dihydroxy-5-oxo-eicosa-(8E,10E,14Z)-trienoyl-CoA + NAD+ → 3,5-dioxo-12(S)-hydroxy-eicosa-(8E,10E,14Z)-trienoyl-CoA + H+ + NADH | peroxisome | 1.1.1.35, 1.1.1.211 | ACAA1 and EHHADH and HSD17B4 | 7649996
MAR01211 | 3,5-dioxo-12(S)-hydroxy-eicosa-(8E,10E,14Z)-trienoyl-CoA + CoA → 3-oxo-10(S)-hydroxy-octadeca-(6E,8E,12Z)-trienoyl-CoA + acetyl-CoA | peroxisome | 2.3.1.16 | ACAA1 and MYO5B | 7649996
MAR01213 | 3-oxo-10(S)-hydroxy-octadeca-(6E,8E,12Z)-trienoyl-CoA + H2O → 3-oxo-10(S)-hydroxy-octadeca-(6E,8E,12Z)-trienoate + CoA + H+ | peroxisome | 3.1.2.2 | ACOT7 or ACOT2 or BAAT or ACOT4 or ACOT1 or ACOT6 | 11673457
MAR01245 | 20-COOH-10,11-dihydro-LTB4 + NADP+ → 20-COOH-LTB4 + H+ + NADPH | mitochondria | 1.1.1.184 | DHRS4 or CBR1 or CBR3 | 9862787, 8847485
MAR01133 | 20-COOH-LTB4 + 2 H+ + NADH → 20-oxo-LTB4 + H2O + NAD+ | mitochondria | 1.2.1.3 | ALDH3A2 or ALDH2 or ALDH1B1 or ALDH9A1 or ALDH7A1 | 9799565, 9862787, 11368003 Closed in the default model.
MAR01247 | 20-COOH-LTB4 + CoA + FAD + H2O + NAD+ → 18-COOH-LTB4 + acetyl-CoA + FADH2 + H+ + NADH | mitochondria | - | - | -
MAR01249 | 20-COOH-LTB4 + ATP + CoA ⇌ 20-CoA-20-oxo-LTB4 + AMP + PPi | mitochondria | 6.2.1.3 | ACSL4 or ACSBG1 or ACSL3 or ACSBG2 or SLC27A2 or ACSL1 or ACSL6 or ACSL5 or MEIKIN | 9784915
MAR01253 | 20-CoA-20-oxo-LTB4 + O2 → (18E)-20-oxo-20-CoA-LTB4 + H2O2 | mitochondria | 1.3.3.6 | ACOX3 or ACOX1 | 12054595
MAR01255 | (18E)-20-oxo-20-CoA-LTB4 + H2O → 20-CoA-20-oxo-18r-hydroxy-LTB4 | mitochondria | 4.2.1.17 | HADHA and EHHADH and ECHS1 | 12054595
MAR01257 | 20-CoA-20-oxo-18r-hydroxy-LTB4 + NAD+ → 18,20-dioxo-20-CoA-LTB4 + H+ + NADH | mitochondria | 1.1.1.35, 1.1.1.211 | HSD17B10 and HADHA and HADH | 12054595
MAR01259 | 18,20-dioxo-20-CoA-LTB4 + CoA → 18-CoA-18-oxo-dinor-LTB4 + acetyl-CoA | mitochondria | 2.3.1.16, 1.1.1.211 | HADHA and HADHB and ACAA2 | 12054595
MAR01261 | 18-CoA-18-oxo-dinor-LTB4 + H2O → CoA + H+ + omega-carboxy-trinor-LTB4 | mitochondria | 3.1.2.2 | ACOT7 or ACOT2 or BAAT or ACOT4 or ACOT1 or ACOT6 | 11673457
MAR01246 | 20-COOH-10,11-dihydro-LTB4 + NADP+ → 20-COOH-LTB4 + H+ + NADPH | peroxisome | 1.1.1.184 | DHRS4 or CBR1 or CBR3 | 9862787, 8847485
MAR01251 | 20-COOH-LTB4 + ATP + CoA ⇌ 20-CoA-20-oxo-LTB4 + AMP + PPi | peroxisome | 6.2.1.3 | ACSL4 or ACSBG1 or ACSL3 or ACSBG2 or SLC27A2 or ACSL1 or ACSL6 or ACSL5 or MEIKIN | 9784915
MAR01254 | 20-CoA-20-oxo-LTB4 + O2 → (18E)-20-oxo-20-CoA-LTB4 + H2O2 | peroxisome | 1.3.3.6 | ACOX3 or ACOX1 | 12054595
MAR01256 | (18E)-20-oxo-20-CoA-LTB4 + H2O → 20-CoA-20-oxo-18r-hydroxy-LTB4 | peroxisome | 4.2.1.17 | HADHA and EHHADH and ECI1 and ECI2 | 12054595
MAR01258 | 20-CoA-20-oxo-18r-hydroxy-LTB4 + NAD+ → 18,20-dioxo-20-CoA-LTB4 + H+ + NADH | peroxisome | 1.1.1.35, 1.1.1.211 | ACAA1 and EHHADH and HSD17B4 | 12054595
MAR01260 | 18,20-dioxo-20-CoA-LTB4 + CoA → 18-CoA-18-oxo-dinor-LTB4 + acetyl-CoA | peroxisome | 2.3.1.16 | ACAA1 and MYO5B | 12054595
MAR01262 | 18-CoA-18-oxo-dinor-LTB4 + H2O → CoA + H+ + omega-carboxy-trinor-LTB4 | peroxisome | 3.1.2.2 | ACOT7 or ACOT2 or BAAT or ACOT4 or ACOT1 or ACOT6 | 11673457
MAR01250 | 20-COOH-LTB4 + ATP + CoA → 20-CoA-20-oxo-LTB4 + AMP + PPi | endoplasmic reticulum | 6.2.1.3 | ACSL4 or ACSBG1 or ACSL3 or ACSBG2 or SLC27A2 or ACSL1 or ACSL6 or ACSL5 or MEIKIN | 9784915 Closed in the default model.
MAR01264 | 10,11-dihydro-LTB4-CoA + AMP + PPi → 10,11-dihydro-LTB4 + ATP + CoA | mitochondria | 6.2.1.3 | ACSL4 or ACSBG1 or ACSL3 or ACSBG2 or SLC27A2 or ACSL1 or ACSL6 or ACSL5 or MEIKIN | 9784915 Closed in the default model.
MAR01265 | 10,11-dihydro-LTB4-CoA + AMP + PPi → 10,11-dihydro-LTB4 + ATP + CoA | endoplasmic reticulum | 6.2.1.3 | ACSL4 or ACSBG1 or ACSL3 or ACSBG2 or SLC27A2 or ACSL1 or ACSL6 or ACSL5 or MEIKIN | 9784915 Closed in the default model.
MAR01235 | 10,11-dihydro-LTB4 + H+ + NADPH + O2 → 20-OH-10,11-dihydro-LTB4 + H2O + NADP+ | endoplasmic reticulum | 1.14.13.30 | CYP4F11 or CYP4F22 or CYP4F2 or CYP4F8 or CYP4F3 | 9862787, 8244977 Closed in the default model.
MAR01237 | 20-OH-10,11-dihydro-LTB4 + H+ + NADPH + O2 → 10,11-dihydro-20-dihydroxy-LTB4 + H2O + NADP+ | endoplasmic reticulum | 1.14.13.30 | CYP4F11 or CYP4F22 or CYP4F2 or CYP4F8 or CYP4F3 | 9862787, 8244977 Closed in the default model.
MAR01239 | 10,11-dihydro-20-dihydroxy-LTB4 + H+ + NADPH + O2 → 10,11-dihydro-20-trihydroxy-LTB4 + H2O + NADP+ | endoplasmic reticulum | 1.14.13.30 | CYP4F11 or CYP4F22 or CYP4F2 or CYP4F8 or CYP4F3 | 9862787, 8244977 Closed in the default model.
MAR01266 | 10,11-dihydro-LTB4-CoA + AMP + PPi → 10,11-dihydro-LTB4 + ATP + CoA | peroxisome | 6.2.1.3 | ACSL4 or ACSBG1 or ACSL3 or ACSBG2 or SLC27A2 or ACSL1 or ACSL6 or ACSL5 or MEIKIN | 9784915 Closed in the default model.
MAR01270 | 10,11-dihydro-LTB4-CoA + O2 → 5(S),12(R)-dihydroxy-eicosa-2,8-trans-6,14-cis-tetraenoyl-CoA + H2O2 | mitochondria | 1.3.3.6 | ACOX3 or ACOX1 | 11368003, 9862787
MAR01272 | 5(S),12(R)-dihydroxy-eicosa-2,8-trans-6,14-cis-tetraenoyl-CoA + H2O → 3(S),5(S),12(R)-trihydroxy-eicosa-8-trans-6,14-cis-trienoyl-CoA | mitochondria | 4.2.1.17 | HADHA and EHHADH and ECHS1 | 11368003, 9862787
MAR01274 | 3(S),5(S),12(R)-trihydroxy-eicosa-8-trans-6,14-cis-trienoyl-CoA + NAD+ → 3-oxo-5(S),12(R)-dihydroxy-eicosa-8-trans-6,14-cis-trienoyl-CoA + H+ + NADH | mitochondria | 1.1.1.35, 1.1.1.211 | HSD17B10 and HADHA and HADH | 11368003, 9862787
MAR01276 | 3-oxo-5(S),12(R)-dihydroxy-eicosa-8-trans-6,14-cis-trienoyl-CoA + CoA → 3(S),10(R)-OH-octadeca-6-trans-4,12-cis-trienoyl-CoA + acetyl-CoA | mitochondria | 2.3.1.16, 1.1.1.211 | HADHA and HADHB and ACAA2 | 9862787, 11368003
MAR01278 | 3(S),10(R)-OH-octadeca-6-trans-4,12-cis-trienoyl-CoA + H2O → 3(S),10(R)-OH-octadeca-6-trans-4,12-cis-trienoate + CoA + H+ | mitochondria | 3.1.2.2 | ACOT7 or ACOT2 or BAAT or ACOT4 or ACOT1 or ACOT6 | 11673457
MAR01271 | 10,11-dihydro-LTB4-CoA + O2 → 5(S),12(R)-dihydroxy-eicosa-2,8-trans-6,14-cis-tetraenoyl-CoA + H2O2 | peroxisome | 1.3.3.6 | ACOX3 or ACOX1 | 11368003, 9862787
MAR01273 | 5(S),12(R)-dihydroxy-eicosa-2,8-trans-6,14-cis-tetraenoyl-CoA + H2O → 3(S),5(S),12(R)-trihydroxy-eicosa-8-trans-6,14-cis-trienoyl-CoA | peroxisome | 4.2.1.17 | HADHA and EHHADH and ECI1 and ECI2 | 11368003, 9862787
MAR01275 | 3(S),5(S),12(R)-trihydroxy-eicosa-8-trans-6,14-cis-trienoyl-CoA + NAD+ → 3-oxo-5(S),12(R)-dihydroxy-eicosa-8-trans-6,14-cis-trienoyl-CoA + H+ + NADH | peroxisome | 1.1.1.35, 1.1.1.211 | ACAA1 and EHHADH and HSD17B4 | 11368003, 9862787
MAR01277 | 3-oxo-5(S),12(R)-dihydroxy-eicosa-8-trans-6,14-cis-trienoyl-CoA + CoA → 3(S),10(R)-OH-octadeca-6-trans-4,12-cis-trienoyl-CoA + acetyl-CoA | peroxisome | 2.3.1.16 | ACAA1 and MYO5B | 9862787, 11368003
MAR01279 | 3(S),10(R)-OH-octadeca-6-trans-4,12-cis-trienoyl-CoA + H2O → 3(S),10(R)-OH-octadeca-6-trans-4,12-cis-trienoate + CoA + H+ | peroxisome | 3.1.2.2 | ACOT7 or ACOT2 or BAAT or ACOT4 or ACOT1 or ACOT6 | 11673457
MAR01280 | 10,11-dihydro-12-epi-LTB4 + NADP+ → 10,11-dihydro-12-oxo-LTB4 + H+ + NADPH | cytosol | 1.1.1.184 | DHRS4 or CBR1 or CBR3 | - Closed in the default model.
MAR01281 | 10,11-dihydro-12-epi-LTB4 + NADP+ → 10,11-dihydro-12-oxo-LTB4 + H+ + NADPH | mitochondria | 1.1.1.184 | DHRS4 or CBR1 or CBR3 | - Closed in the default model.
MAR01287 | H+ + leukotriene E4 + NADPH + O2 → 20-hydroxy-LTE4 + H2O + NADP+ | peroxisome | 1.14.13.34 | - | 12054595
MAR01288 | 20-hydroxy-LTE4 + NAD+ → 20-oxo-LTE4 + H+ + NADH | peroxisome | 1.1.1.1 | ADHFE1 or ADH6 or ADH1A or ADH7 or ADH1B or ADH5 or ADH4 or ADH1C | 12054595
MAR01289 | 20-oxo-LTE4 + H2O + NAD+ → 20-COOH-LTE4 + 2 H+ + NADH | peroxisome | 1.2.1.3 | ALDH3A2 or ALDH2 or ALDH1B1 or ALDH9A1 or ALDH7A1 | 12054595
MAR01290 | 20-COOH-LTE4-CoA + AMP + PPi ⇌ 20-COOH-LTE4 + ATP + CoA | peroxisome | 6.2.1.3 | ACSL4 or ACSBG1 or ACSL3 or ACSBG2 or SLC27A2 or ACSL1 or ACSL6 or ACSL5 or MEIKIN | 9784915
MAR01291 | 20-COOH-LTE4-CoA + O2 → (18E)-20-oxo-20-CoA-LTE4 + H2O2 | peroxisome | 1.3.3.6 | ACOX3 or ACOX1 | 12054595
MAR01292 | (18E)-20-oxo-20-CoA-LTE4 + H2O → 18(R)-hydroxy-20-oxo-20-CoA-LTE4 | peroxisome | 4.2.1.17 | HADHA and EHHADH and ECI1 and ECI2 | 12054595
MAR01293 | 18(R)-hydroxy-20-oxo-20-CoA-LTE4 + NAD+ → 20-COOH-18-oxo-LTE4-CoA + H+ + NADH | peroxisome | 1.1.1.35, 1.1.1.211 | ACAA1 and EHHADH and HSD17B4 | 12054595, 12054595
MAR01294 | 20-COOH-18-oxo-LTE4-CoA + CoA → acetyl-CoA + omega-COOH-dinor-LTE4-CoA | peroxisome | 2.3.1.16 | ACAA1 and MYO5B | 12054595
MAR01295 | 18-COOH-LTE4 + CoA + H+ ⇌ H2O + omega-COOH-dinor-LTE4-CoA | peroxisome | 3.1.2.2 | ACOT7 or ACOT2 or BAAT or ACOT4 or ACOT1 or ACOT6 | 11673457
MAR01296 | O2 + omega-COOH-dinor-LTE4-CoA → 18-COOH-(16E)-dinor-LTE5-CoA + H2O2 | peroxisome | 1.3.3.6 | ACAA1 or ACOX3 or ACOX1 or ACOX2 | 12054595
MAR01297 | 18-COOH-(15E)-dinor-LTE4-CoA + NADP+ ⇌ 18-COOH-(16E)-dinor-LTE5-CoA + H+ + NADPH | peroxisome | 1.3.1.34 | DECR1 or DECR2 | 12054595
MAR01298 | 16e-18-oxo-18-CoA-dinor-LTE4 ⇌ 18-COOH-(15E)-dinor-LTE4-CoA | peroxisome | 5.3.3.8 | HADHA and EHHADH and ECI1 and ECI2 | 12054595
MAR01299 | 16e-18-oxo-18-CoA-dinor-LTE4 + H2O → 16(S)-hydroxy-18-oxo-18-CoA-LTE4 | peroxisome | 4.2.1.17 | HADHA and EHHADH and ECI1 and ECI2 | 12054595
MAR01300 | 16(S)-hydroxy-18-oxo-18-CoA-LTE4 + NAD+ → 16,18-oxo-18-CoA-dinor-LTE4 + H+ + NADH | peroxisome | 1.1.1.35, 1.1.1.211 | ACAA1 and EHHADH and HSD17B4 | 12054595, 12054595
MAR01301 | 16e-18-oxo-18-CoA-dinor-LTE4 + CoA + H2O → acetyl-CoA + 5 H+ + omega-COOH-tetranor-LTE3-CoA | peroxisome | 2.3.1.16 | ACAA1 and MYO5B | -
MAR01303 | 3 H+ + O2 + omega-COOH-tetranor-LTE3-CoA → (13E)-tetranor-16-oxo-16-CoA-LTE4 + H2O2 | peroxisome | 1.3.3.6 | ACOX3 or ACOX1 | -
MAR01304 | (13E)-tetranor-16-oxo-16-CoA-LTE4 + H2O → (13E)-tetranor-16-carboxy-LTE4 + CoA + H+ | peroxisome | 3.1.2.2 | ACOT7 or ACOT2 or BAAT or ACOT4 or ACOT1 or ACOT6 | 11673457